Oribacterium_2 (cgj-tang/MAMBO_MCMC_run): Fructose and mannose metabolism
Organism: an organism or community that the file does not name
5 reactions and 5 genes.
The model file names no subsystems; reactions are grouped by the subsystem or pathway that their identifiers have in BiGG, VMH, KEGG or MetaCyc, so a group may be only a fragment of its pathway.

reaction | equation | compartment | EC | gene rule | PMID
D-Fructose 1-phosphate D-glyceraldehyde-3-phosphate-lyase | D-fructose-1-phosphate <-> Glycerone-phosphate + D-Glyceraldehyde | cytosol_0 | 4.1.2.13 | kb|g.2629.peg.138 | -
L-Fuculose-1-phosphate lactaldehyde-lyase | L-Fuculose1-phosphate <-> Glycerone-phosphate + L-Lactaldehyde | cytosol_0 | 4.1.2.17 | kb|g.2629.peg.2198 | -
L-Fucose ketol-isomerase | L-Fucose <-> L-Fuculose | cytosol_0 | 5.3.1.25, 5.3.1.3 | kb|g.2629.peg.2121 | -
ATP:L-fuculose 1-phosphotransferase | ATP + L-Fuculose <-> ADP + L-Fuculose1-phosphate | cytosol_0 | 2.7.1.51 | kb|g.2629.peg.2232 | -
D-Mannose 6-phosphate 1,6-phosphomutase | D-mannose-6-phosphate <-> D-Mannose1-phosphate | cytosol_0 | 5.4.2.8 | kb|g.2629.peg.1748 | -

Genes: kb|g.2629.peg.2232, kb|g.2629.peg.138, kb|g.2629.peg.2121, kb|g.2629.peg.2198, kb|g.2629.peg.1748